Cardiolipin Biosynthesis CL(20:5(5Z,8Z,11Z,14Z,17Z)/18:2(9Z,12Z)/22:6(4Z,7Z,10Z,13Z,16Z,19Z)/20:4(5Z,8Z,11Z,14Z)) (SMP0325249)

Organism: Mus musculus
Category: Metabolite Pathway / Metabolic

Description
Cardiolipin (CL) is an important component of the inner mitochondrial membrane where it constitutes about 20% of the total lipid composition. It is essential for the optimal function of numerous enzymes that are involved in mitochondrial energy metabolism (Wikipedia). Cardiolipin biosynthesis occurs mainly in the mitochondria, but there also exists an alternative synthesis route for CDP-diacylglycerol that takes place in the endoplasmic reticulum. This second route may supplement this pathway. All membrane-localized enzymes are coloured dark green in the image. First, dihydroxyacetone phosphate (or glycerone phosphate) from glycolysis is used by the cytosolic enzyme glycerol-3-phosphate dehydrogenase [NAD(+)] to synthesize sn-glycerol 3-phosphate. Second, the mitochondrial outer membrane enzyme glycerol-3-phosphate acyltransferase esterifies an acyl-group to the sn-1 position of sn-glycerol 3-phosphate to form 1-acyl-sn-glycerol 3-phosphate (lysophosphatidic acid or LPA). Third, the enzyme 1-acyl-sn-glycerol-3-phosphate acyltransferase converts LPA into phosphatidic acid (PA or 1,2-diacyl-sn-glycerol 3-phosphate) by esterifying an acyl-group to the sn-2 position of the glycerol backbone. PA is then transferred to the inner mitochondrial membrane to continue cardiolipin synthesis. Fourth, magnesium-dependent phosphatidate cytidylyltransferase catalyzes the conversion of PA into CDP-diacylglycerol. Fifth, CDP-diacylglycerol--glycerol-3-phosphate 3-phosphatidyltransferase synthesizes phosphatidylglycerophosphate (PGP). Sixth, phosphatidylglycerophosphatase and protein-tyrosine phosphatase dephosphorylates PGP to form phosphatidylglycerol (PG). Last, cardiolipin synthase catalyzes the synthesis of cardiolipin by transferring a phosphatidyl group from a second CDP-diacylglycerol to PG. It requires a divalent metal cation cofactor.

References
PMID 3027100, PMID 3755721, PMID 3015943, PMID 1721057, PMID 16682971, PMID 16141072